AGORA2 Escherichia coli 0 1304: Pyruvate metabolism
Organism: Escherichia coli 0 1304
35 reactions and 68 genes.

reaction | equation | compartment | EC | gene rule | PMID
2HAGH: S-(2-Hydroxyacyl)glutathione hydrolase | H2O + S-(2-Hydroxyacyl)glutathione ⇌ 2-Hydroxy carboxylate + Reduced glutathione | cytosol | - | WP_000286494.1 | -
LGTHL: Lactoylglutathione Lyase | Reduced glutathione + methylglyoxal → (R)-S-lactoylglutathionate(1-) | cytosol | 4.4.1.5 | WP_001237796.1 or BD88_RS14190 | -
GLYOX: Hydroxyacylglutathione Hydrolase | H2O + (R)-S-lactoylglutathionate(1-) → Reduced glutathione + H+ + D-lactate | cytosol | 3.1.2.6 | (BD88_RS23845 or WP_001052715.1) or WP_000286494.1 | -
D_LACD: D-Lactate dehydrogenase irreversible | 2 Ferricytochrome c + D-lactate → 2 Ferrocytochrome C + 2 H+ + Pyruvate | cytosol | 1.1.2.4, 1.1.2.5 | BD88_RS11150 or BD88_RS15725 or WP_000097342.1 | -
ACHBS: 2-aceto-2-hydroxybutanoate synthase | 2-Oxobutanoate + H+ + Pyruvate → (S)-2-Aceto-2-hydroxybutanoate + CO2 | cytosol | 2.2.1.6 | WP_000168421.1 or WP_000751612.1 | -
HOHPL: 4-hydroxy-2-oxohexanoate pyruvate-lyase (propanal-forming) | Propanal + Pyruvate ⇌ 4-Hydroxy-2-oxohexanoate | cytosol | - | BD88_RS22975 or WP_001013510.1 | -
LDH_D: D-Lactate Dehydrogenase | D-lactate + NAD+ ⇌ H+ + NADH + Pyruvate | cytosol | 1.1.1.28 | (WP_000097342.1 or BD88_RS15725 or BD88_RS11150) or (BD88_RS11150 or BD88_RS15725 or WP_000097342.1) | -
PFL: pyruvate formate lyase | CoA + Pyruvate → Acetyl-CoA + Formate | cytosol | 2.3.1.54 | (BD88_RS06430 or BD88_RS02025) or (BD88_RS20075 or BD88_RS20485 or BD88_RS02020) | -
ACALD: acetaldehyde dehydrogenase (acetylating) | Acetaldehyde + CoA + NAD+ ⇌ Acetyl-CoA + H+ + NADH | cytosol | 1.2.1.10 | BD88_RS09650 or WP_000044300.1 or BD88_RS16985 | -
ACCOACL: Acetyl-CoA:carbon-dioxide ligase (ADP-forming) | Acetyl-CoA + Carboxybiotin-carboxyl-carrier protein → Holocarboxylase (biotin covalent bound to Lys residue of apoC) + Malonyl-CoA | cytosol | 6.4.1.2 | BD88_RS10260 and BD88_RS23980 | -
POR4: Pyruvate-flavodoxin oxidoreductase (EC 1.2.7.-) | Acetyl-CoA + CO2 + Reduced ferredoxin ⇌ CoA + Oxidized ferredoxin + H+ + Pyruvate | cytosol | 1.2.7.1 | BD88_RS15735 | -
POX: pyruvate oxidase | H2O + Pyruvate + Ubiquinone-8 → Acetate + CO2 + Ubiquinol-8 | cytosol | 1.2.2.2 | BD88_RS20220 | -
ACKr: acetate kinase | Acetate + ATP ⇌ Acetyl phosphate + ADP | cytosol | 2.7.2.1 | (BD88_RS10360 or BD88_RS06425 or WP_000095707.1) or (WP_001301837.1 or BD88_RS06425) | -
ACYP_2: acylphosphatase (2) | Acetyl phosphate + H2O → Acetate + H+ + phosphate | cytosol | 3.6.1.7 | BD88_RS19755 | -
PPIACPT: Pyrophosphate:acetate phosphotransferase | Acetate + Diphosphate → Acetyl phosphate + phosphate | cytosol | - | WP_000855395.1 or WP_000038002.1 or BD88_RS22115 or BD88_RS23150 or WP_000661633.1 | -
PTAr: phosphotransacetylase | Acetyl-CoA + phosphate ⇌ Acetyl phosphate + CoA | cytosol | 2.3.1.8 | BD88_RS10355 or WP_000086716.1 or WP_000582946.1 | -
PYROX: pyruvate oxidase | H+ + O2 + phosphate + Pyruvate → Acetyl phosphate + CO2 + Hydrogen peroxide | cytosol | 1.2.3.3 | WP_000815358.1 | -
FHL: Formate-hydrogen lyase | Formate + H+ → CO2 + Hydrogen | cytosol | 1.2.1.2, 1.12.1.2 | - | -
LDH_D2: D-lactate dehydrogenase | D-lactate + Ubiquinone-8 → Pyruvate + Ubiquinol-8 | cytosol | 1.1.2.4 | BD88_RS11150 or BD88_RS15725 or WP_000097342.1 | -
AACGLYDH: aldehyde dehydrogenase (aminoacetaldehyde, nad[c]) | Aminoacetaldehyde + H2O + NAD+ ⇌ Glycine + 2 H+ + NADH | cytosol | 1.2.1.3 | WP_000153502.1 or WP_001075665.1 or WP_001301920.1 or WP_000048659.1 or WP_000115947.1 | -
ACTNR: (R)-Acetoin racemase | (R)-Acetoin ⇌ (S)-Acetoin | cytosol | - | WP_000816280.1 or BD88_RS05255 | -
AKGS: 2-Oxogluterate synthase | CO2 + NADH + Succinyl-CoA → 2-Oxoglutarate + CoA + NAD+ | cytosol | 1.2.4.2, 1.8.1.4, 2.3.1.61 | BD88_RS21255 or BD88_RS21250 | -
ALCD19: alcohol dehydrogenase (glycerol) | D-Glyceraldehyde + H+ + NADH ⇌ Glycerol + NAD+ | cytosol | 1.1.1.1 | (BD88_RS15345 or BD88_RS00470 or BD88_RS16985 or BD88_RS04065 or BD88_RS23110) or WP_001186359.1 | -
ALCD22_L: Alcohol Dehydrogenase (L-Lactaldehyde) | (S)-lactaldehyde + NAD+ → H+ + methylglyoxal + NADH | cytosol | 1.1.1.21, 1.1.1.6 | WP_001186359.1 | -
LCADi: Lactaldehyde Dehydrogenase | H2O + (S)-lactaldehyde + NAD+ → 2 H+ + L-lactate + NADH | cytosol | 1.2.1.22 | BD88_RS04075 or BD88_RS15635 | -
LACL: S lactate acetaldehyde lyase formate forming | L-lactate → Acetaldehyde + Formate | cytosol | - | BD88_RS24970 | -
L_LACD: L-Lactate dehydrogenase, irreversible | 2 Ferricytochrome c + L-lactate → 2 Ferrocytochrome C + 2 H+ + Pyruvate | cytosol | - | BD88_RS03990 | -
L_LACD2: L-Lactate dehydrogenase (ubiquinone) | L-lactate + Ubiquinone-8 → Pyruvate + Ubiquinol-8 | cytosol | 1.1.2.3 | BD88_RS03990 | -
L_LACD3: L-Lactate dehydrogenase (menaquinone) | L-lactate + Menaquinone 8 → Menaquinol 8 + Pyruvate | cytosol | 1.1.2.3 | BD88_RS03990 | -
LCAR2: Lactaldehyde reductase (glycolaldehyde) | glycolaldehyde + H+ + NADH ⇌ 1,2-Ethanediol + NAD+ | cytosol | - | WP_000013588.1 or BD88_RS08035 | -
ME2: Malic Enzyme (NADP) | L-malate + NADP+ → CO2 + NADPH + Pyruvate | cytosol | 1.1.1.40 | BD88_RS09610 | -
DHAPT: Dihydroxyacetone phosphotransferase | glycerone + Phosphoenolpyruvate → Dihydroxyacetone phosphate + Pyruvate | cytosol | 2.7.1.121 | BD88_RS17185 or BD88_RS17185 or BD88_RS17185 or BD88_RS17180 or BD88_RS17185 or BD88_RS17175 | -
MGSA: Methylglyoxal Synthase | Dihydroxyacetone phosphate → methylglyoxal + phosphate | cytosol | 4.2.3.3 | BD88_RS19785 or WP_000424181.1 | -
PPC: phosphoenolpyruvate carboxylase | CO2 + H2O + Phosphoenolpyruvate → H+ + Oxaloacetate + phosphate | cytosol | 4.1.1.31 | BD88_RS02000 or WP_001005582.1 | -
PPIOAACL: Pyrophosphate:oxaloacetate carboxy-lyase (transphosphorylating) | Oxaloacetate + Diphosphate → CO2 + Phosphoenolpyruvate + phosphate | cytosol | - | WP_000122080.1 or BD88_RS07400 | -

Genes: WP_000286494.1, WP_000153502.1, WP_001075665.1, WP_001301920.1, WP_000048659.1, WP_000115947.1, BD88_RS09650, WP_000044300.1, BD88_RS16985, BD88_RS10260, BD88_RS23980, WP_000168421.1, WP_000751612.1, BD88_RS10360, BD88_RS06425, WP_000095707.1, WP_001301837.1, WP_000816280.1, BD88_RS05255, BD88_RS19755, BD88_RS21255, BD88_RS21250, BD88_RS15345, BD88_RS00470, BD88_RS04065, BD88_RS23110, WP_001186359.1, BD88_RS17185, BD88_RS17180, BD88_RS17175, BD88_RS11150, BD88_RS15725, WP_000097342.1, BD88_RS23845, WP_001052715.1, BD88_RS22975, WP_001013510.1, BD88_RS24970, BD88_RS04075, BD88_RS15635, WP_000013588.1, BD88_RS08035, WP_001237796.1, BD88_RS14190, BD88_RS03990, BD88_RS09610, BD88_RS19785, WP_000424181.1, BD88_RS06430, BD88_RS02025, BD88_RS20075, BD88_RS20485, BD88_RS02020, BD88_RS15735, BD88_RS20220, BD88_RS02000, WP_001005582.1, WP_000855395.1, WP_000038002.1, BD88_RS22115, BD88_RS23150, WP_000661633.1, WP_000122080.1, BD88_RS07400, BD88_RS10355, WP_000086716.1, WP_000582946.1, WP_000815358.1